Gut microbiome atlas model msp_1158: Inositol phosphate metabolism
Organism: Porphyromonas somerae (metagenomic species pangenome msp_1158)
3 reactions.
The model file names no subsystems; reactions are grouped by the subsystem or pathway that their identifiers have in BiGG, VMH, KEGG or MetaCyc, so a group may be only a fragment of its pathway.

1. myo-Inositol 1-phosphate phosphahydrolase, EC 3.1.3.25
   H2O + Inositol 1-phosphate => Phosphate + H+ + L-Inositol  (cytosol)

2. myo-Inositol 4-phosphate phosphahydrolase, EC 3.1.3.25
   H2O + Inositol 4-phosphate => Phosphate + H+ + L-Inositol  (cytosol)

3. ATP:1-Phosphatidyl-1D-myo-inositol 4-phosphotransferase, EC 2.7.1.67
   ATP + 1-Phosphatidyl-myo-inositol => ADP + Phosphatidylinositol 4-phosphate  (cytosol)